De Novo Triacylglycerol Biosynthesis TG(20:3(5Z,8Z,11Z)/24:0/22:4(7Z,10Z,13Z,16Z)) (PW157357)

Organism: Bos taurus
Category: Metabolic
Propagated by homology from PW023966

Summary:
A triglyceride (TG, triacylglycerol, TAG, or triacylglyceride) is an ester derived from glycerol and three fatty acids. Triglycerides are the main constituents of body fat in humans and other animals, as well as vegetable fat. They are also present in the blood to enable the bidirectional transference of adipose fat and blood glucose from the liver, and are a major component of human skin oils. (Wikipedia) De novo biosynthesis of triglycerides is also known as the phosphatidic acid pathway, and it is mainly associated with the liver and adipose tissue. All membrane-localized enzymes are coloured dark green in the image. First, dihydroxyacetone phosphate (or glycerone phosphate) from glycolysis is used by the cytosolic enzyme glycerol-3-phosphate dehydrogenase [NAD(+)] to synthesize sn-glycerol 3-phosphate. Second, the mitochondrial outer membrane enzyme glycerol-3-phosphate acyltransferase esterifies an acyl-group to the sn-1 position of sn-glycerol 3-phosphate to form 1-acyl-sn-glycerol 3-phosphate (lysophosphatidic acid or LPA). The next three steps are localized to the endoplasmic reticulum membrane. The enzyme 1-acyl-sn-glycerol-3-phosphate acyltransferase converts LPA into phosphatidic acid (1,2-diacyl-sn-glycerol 3-phosphate) by esterifying an acyl-group to the sn-2 position of the glycerol backbone. Next, magnesium-dependent phosphatidate phosphatase catalyzes the conversion of phosphatidic acid into diacylglycerol. Last, the enzyme diacylglycerol O-acyltransferase synthesizes triacylglycerol from diacylglycerol and a fatty acyl-CoA.

Reactions among these elements:
1. Dihydroxyacetone phosphate + NADH => Glycerol 3-phosphate + NAD; catalysed by Glycerol-3-phosphate dehydrogenase [NAD(+)], cytoplasmic (GPD1)
2. Meadoyl-CoA + Glycerol 3-phosphate => Coenzyme A + LysoPA(20:3(5Z,8Z,11Z)/0:0); catalysed by Glycerol-3-phosphate acyltransferase (GNPAT)
3. LysoPA(20:3(5Z,8Z,11Z)/0:0) + Tetracosanoyl-CoA   => Coenzyme A + PA(20:3(5Z,8Z,11Z)/24:0); catalysed by 1-Acyl-sn-glycerol-3-phosphate acyltransferase (AGPAT1)
4. PA(20:3(5Z,8Z,11Z)/24:0) + Water => DG(20:3(5Z,8Z,11Z)/24:0/0:0) + Phosphate; catalysed by Phosphatidate phosphatase
5. DG(20:3(5Z,8Z,11Z)/24:0/0:0) + Adrenoyl-CoA => TG(20:3(5Z,8Z,11Z)/24:0/22:4(7Z,10Z,13Z,16Z)) + Coenzyme A; catalysed by Diacylglycerol O-acyltransferase

Proteins:
Glycerol-3-phosphate dehydrogenase [NAD(+)], cytoplasmic (GPD1, Q5EA88)

Metabolites:
Adrenoyl-CoA; Coenzyme A; DG(20:3(5Z,8Z,11Z)/24:0/0:0); Dihydroxyacetone phosphate; Glycerol 3-phosphate; Hydrogen Ion; LysoPA(20:3(5Z,8Z,11Z)/0:0); Meadoyl-CoA; NAD; NADH; PA(20:3(5Z,8Z,11Z)/24:0); Phosphate; Tetracosanoyl-CoA  ; TG(20:3(5Z,8Z,11Z)/24:0/22:4(7Z,10Z,13Z,16Z)); Water